One subsystem of 2702.435 (emmamglass/bacterialvaginosis_interactions), a genome-scale metabolic model of Gardnerella vaginalis: 4 reactions and 4 genes.
The model file names no subsystems; reactions are grouped by the subsystem or pathway that their identifiers have in BiGG, VMH, KEGG or MetaCyc, so a group may be only a fragment of its pathway.
Identifiers like hde:HDEF_2129 are KEGG genes, often of other species, which seem to stand in for this genome's matching genes.

- (R)-S-Lactoylglutathione + H2O <=> GSH + D-Lactate + H+ in the cytosol. Glyoxalase Ii (EC 3.1.2.6), encoded by hde:HDEF_2129.
- CoA + Pyruvate <=> Acetyl-CoA + Formate in the cytosol. Pyruvate Formate Lyase (EC 2.3.1.54), encoded by gvg:HMPREF0421_20633.
- NTP + Pyruvate <=> NDP + Phosphoenolpyruvate + H+ in the cytosol. NTP:pyruvate O2-phosphotransferase (EC 2.7.1.40), encoded by gvg:HMPREF0421_20976.
- H2O + CO2 + Phosphoenolpyruvate <=> Oxaloacetate + Phosphate + H+ in the cytosol. Phosphoenolpyruvate Carboxylase (EC 4.1.1.31), encoded by gvg:HMPREF0421_20155.

Genes: hde:HDEF_2129, gvg:HMPREF0421_20155, gvg:HMPREF0421_20633, gvg:HMPREF0421_20976

Subsystem: Pyruvate metabolism